One subsystem of HalomonasProkkamodelV1 (EnuhBlaise/Halomonas-elongata-Genome-Scale-Model), a genome-scale metabolic model of an organism or community that the file does not name: 18 reactions and 20 genes.
The model file names no subsystems; reactions are grouped by the subsystem or pathway that their identifiers have in BiGG, VMH, KEGG or MetaCyc, so a group may be only a fragment of its pathway.

- Nicotinamide adenine dinucleotide + 3-Hydroxypimelyl-CoA <-> H+ + Nicotinamide adenine dinucleotide - reduced + 3-Oxopimeloyl-CoA in the cytosol. 3-hydroxypimeloyl-CoA dehydrogenase (EC 1.1.1.35), encoded by JKPJFFLP_02256 or JKPJFFLP_02822.
- Coenzyme A + 3-Oxopimeloyl-CoA <-> Acetyl-CoA + 5 H+ + Glutaryl-CoA in the cytosol. Oxopimelylcoa:glutarylcoa acyltransferase (EC 2.3.1.16), encoded by JKPJFFLP_05296.
- Nicotinamide adenine dinucleotide + Benzyl alcohol <-> H+ + Nicotinamide adenine dinucleotide - reduced + Benzaldehyde in the cytosol. Benzyl alcohol dehydrogenase (EC 1.1.1.90), encoded by JKPJFFLP_03895.
- H2O + Nicotinamide adenine dinucleotide + Benzaldehyde -> 2 H+ + Nicotinamide adenine dinucleotide - reduced + Benzoate in the cytosol. Benzaldehyde dehydrogenase (EC 1.2.1.29), encoded by JKPJFFLP_02361.
- 4 H+ + Succinyl-CoA + Benzoate <-> Succinate + Benzoyl-CoA in the cytosol. Succinyl:benzoate CoA transferase, encoded by JKPJFFLP_02330.
- 6 H+ [periplasm] + Benzoyl-CoA [cytosol] + Ferredoxin (reduced form 4:2) [cytosol] <-> 4 H+ [cytosol] + Cyclohexa-1,5-dienecarbonyl-CoA [cytosol] + Ferredoxin (oxidized form 4:2) [cytosol]. BenzoylCoA reductase (Ech associated, periplasm) 6 protons, encoded by (JKPJFFLP_00531 and JKPJFFLP_01064 and JKPJFFLP_01068 and JKPJFFLP_01069) or (JKPJFFLP_00531 and JKPJFFLP_01064 and JKPJFFLP_01068 and JKPJFFLP_01070).
- H2O + Cyclohexa-1,5-dienecarbonyl-CoA <-> 6-Hydroxycyclohex-1-ene-1-carboxyl-CoA in the cytosol. Cyclohexa-1,5-dienecarbonyl-CoA hydro-lyase (EC 4.2.1.100), no gene assigned.
- Nicotinamide adenine dinucleotide + 6-Hydroxycyclohex-1-ene-1-carboxyl-CoA <-> 5 H+ + Nicotinamide adenine dinucleotide - reduced + 6-oxocyclohex-1-ene-1-carboxyl-CoA in the cytosol. 6-hydroxycyclohex-1-ene-1-carbonyl CoA dehydrogenase (EC 1.1.1.368), no gene assigned.
- Coenzyme A + 4 H+ + O-Succinylbenzoyl-CoA <-> Succinyl-CoA + Benzoyl-CoA in the cytosol. Benzoylsuccinyl-CoA thiolase, encoded by JKPJFFLP_01287 and JKPJFFLP_03971.
- Succinyl-CoA + Benzylsuccinate <-> Succinate + Benzylsuccinyl-CoA in the cytosol. Benzylsuccinate CoA-transferase (EC 2.8.3.15), encoded by JKPJFFLP_05057.
- 4-Hydroxybenzoate + Succinyl-CoA <-> Succinate + 4 hydroxybenoyl CoA in the cytosol. Succinyl:4-hydroxybenzoate CoA transferase, encoded by JKPJFFLP_02330.
- 6 H+ + 4 hydroxybenoyl CoA + Ferredoxin (reduced form 4:2) -> H2O + Benzoyl-CoA + Ferredoxin (oxidized form 4:2) in the cytosol. 4-hydroxybenzoylCoA reducatse, encoded by JKPJFFLP_00081 and JKPJFFLP_00083 and JKPJFFLP_01271.
- Flavin adenine dinucleotide reduced + E-Phenylitaconyl-CoA -> Flavin adenine dinucleotide oxidized + Benzylsuccinyl-CoA in the cytosol. Benzylsuccinyl-CoA dehydrogenase, encoded by JKPJFFLP_02263.
- Fumarate + Toluene <-> Benzylsuccinate in the cytosol. Benzylsuccinate synthase (EC 4.1.99.11), no gene assigned.
- 3-Hydroxypimelyl-CoA -> 4 H+ + 2 H2O + 6-oxocyclohex-1-ene-1-carboxyl-CoA in the cytosol. 6-oxo-cyclohex-1-ene-carbonyl-CoA hydrolase (EC 3.7.1.21), no gene assigned.
- H2O + E-Phenylitaconyl-CoA <-> (Hydroxymethylphenyl)succinyl-CoA in the cytosol. Phenylitaconyl-CoA hydratase (EC 4.2.1.-), encoded by JKPJFFLP_04477.
- Nicotinamide adenine dinucleotide + (Hydroxymethylphenyl)succinyl-CoA <-> H+ + Nicotinamide adenine dinucleotide - reduced + O-Succinylbenzoyl-CoA in the cytosol. 2-[hydroxy(phenyl)methyl]-succinyl-CoA dehydrogenase, encoded by JKPJFFLP_02251.
- H2O + Nicotinamide adenine dinucleotide + 4-Hydroxybenzaldehyde -> 4-Hydroxybenzoate + 2 H+ + Nicotinamide adenine dinucleotide - reduced in the cytosol. VNDH 2 (EC 1.2.1.64), encoded by JKPJFFLP_02361.

Genes: JKPJFFLP_02256, JKPJFFLP_02822, JKPJFFLP_00081, JKPJFFLP_00083, JKPJFFLP_01271, JKPJFFLP_00531, JKPJFFLP_01064, JKPJFFLP_01068, JKPJFFLP_01069, JKPJFFLP_01070, JKPJFFLP_01287, JKPJFFLP_03971, JKPJFFLP_03895, JKPJFFLP_02361, JKPJFFLP_02263, JKPJFFLP_05057, JKPJFFLP_02251, JKPJFFLP_05296, JKPJFFLP_04477, JKPJFFLP_02330

Subsystem: Aromatic Compound degradation